Cardiolipin Biosynthesis CL(22:5(4Z,7Z,10Z,13Z,16Z)/22:5(4Z,7Z,10Z,13Z,16Z)/16:1(9Z)/18:2(9Z,12Z)) (SMP0340675)

Organism: Mus musculus
Category: Metabolite Pathway / Metabolic

Description:
Cardiolipin (CL) is an important component of the inner mitochondrial membrane where it constitutes about 20% of the total lipid composition. It is essential for the optimal function of numerous enzymes that are involved in mitochondrial energy metabolism (Wikipedia). Cardiolipin biosynthesis occurs mainly in the mitochondria, but there also exists an alternative synthesis route for CDP-diacylglycerol that takes place in the endoplasmic reticulum. This second route may supplement this pathway. All membrane-localized enzymes are coloured dark green in the image. First, dihydroxyacetone phosphate (or glycerone phosphate) from glycolysis is used by the cytosolic enzyme glycerol-3-phosphate dehydrogenase [NAD(+)] to synthesize sn-glycerol 3-phosphate. Second, the mitochondrial outer membrane enzyme glycerol-3-phosphate acyltransferase esterifies an acyl-group to the sn-1 position of sn-glycerol 3-phosphate to form 1-acyl-sn-glycerol 3-phosphate (lysophosphatidic acid or LPA). Third, the enzyme 1-acyl-sn-glycerol-3-phosphate acyltransferase converts LPA into phosphatidic acid (PA or 1,2-diacyl-sn-glycerol 3-phosphate) by esterifying an acyl-group to the sn-2 position of the glycerol backbone. PA is then transferred to the inner mitochondrial membrane to continue cardiolipin synthesis. Fourth, magnesium-dependent phosphatidate cytidylyltransferase catalyzes the conversion of PA into CDP-diacylglycerol. Fifth, CDP-diacylglycerol--glycerol-3-phosphate 3-phosphatidyltransferase synthesizes phosphatidylglycerophosphate (PGP). Sixth, phosphatidylglycerophosphatase and protein-tyrosine phosphatase dephosphorylates PGP to form phosphatidylglycerol (PG). Last, cardiolipin synthase catalyzes the synthesis of cardiolipin by transferring a phosphatidyl group from a second CDP-diacylglycerol to PG. It requires a divalent metal cation cofactor.

References:
PMID 3027100, PMID 3755721, PMID 3015943, PMID 1721057, PMID 16682971, PMID 16141072